AGORA2 Helicobacter pylori Hp H 23: genome-scale metabolic model of Helicobacter pylori Hp H 23 (version 2.01)
AGORA2 reconstructs the metabolism of human-associated microbes: drafts from KBase/ModelSEED refined with the DEMETER pipeline (Heinken et al. 2023, PMID 36658342).

The model has 1282 reactions, 1323 metabolites and 619 genes. Metabolites by compartment: cytoplasm 1105, extracellular 109, periplasm 109.
Reactions are grouped by the subsystem they have in other AGORA2 strains.

Subsystems (reactions, genes):
- Transport, periplasmatic: 210, 0
- Glycerophospholipid metabolism: 149, 33
- Exchange/demand reaction: 124, 105
- Fatty acid synthesis: 99, 6
- Nucleotide interconversion: 53, 30
- Cell wall biosynthesis: 35, 26
- Lipopolysaccharide biosynthesis: 31, 20
- Folate metabolism: 25, 21
- Arginine and proline metabolism: 20, 31
- Glycolysis/gluconeogenesis: 20, 19
- Ubiquinone and other terpenoid-quinone biosynthesis: 19, 8
- Pentose phosphate pathway: 19, 16
- Peptide metabolism: 18, 2
- Xenobiotics metabolism: 18, 10
- Valine, leucine, and isoleucine metabolism: 15, 8
- Citric acid cycle: 15, 16
- Glycine, serine, alanine, and threonine metabolism: 15, 17
- NAD metabolism: 15, 14
- Terpenoid backbone biosynthesis: 14, 9
- Lysine metabolism: 13, 17
- Tryptophan metabolism: 13, 20
- Methionine and cysteine metabolism: 13, 12
- Flavonoid, isoflavonoid, and polyphenol metabolism: 13, 8
- Vitamin B6 metabolism: 12, 13
- Purine catabolism: 12, 13
- CoA synthesis: 11, 10
- Purine synthesis: 11, 6
- Miscellaneous: 11, 19
- Vitamin B2 metabolism: 11, 10
- Fatty acid oxidation: 10, 7
- Vitamin B12 metabolism: 10, 1
- Aminosugar metabolism: 10, 12
- Alanine and aspartate metabolism: 10, 10
- Phenylalanine metabolism: 10, 12
- Pyruvate metabolism: 9, 17
- Pyrimidine synthesis: 9, 11
- Glutathione metabolism: 8, 5
- Biotin metabolism: 8, 8
- Heme synthesis: 8, 8
- Fructose and mannose metabolism: 8, 10
- Pyrimidine catabolism: 7, 6
- Propanoate metabolism: 7, 10
- Glutamate metabolism: 7, 8
- Thiamine metabolism: 7, 11
- Tyrosine metabolism: 6, 7
- Pentose and glucuronate interconversions: 6, 7
- Respiration: 6, 6
- Sulfur metabolism: 5, 7
- Urea cycle: 5, 8
- Nucleotide sugar metabolism: 4, 2
- Phenylpropanoid biosynthesis: 4, 2
- Drug metabolism: 4, 2
- Galactose metabolism: 4, 8
- Cholesterol metabolism: 4, 3
- O-glycan degradation: 4, 1
- Vitamin A metabolism: 4, 5
- Beta-alanine metabolism: 3, 4
- N-glycan degradation: 3, 3
- Bile acid metabolism: 3, 1
- Tetrahydrobiopterin metabolism: 3, 2
- Methane metabolism: 3, 2
- Inositol phosphate metabolism: 3, 4
- ROS detoxification: 3, 7
- Ascorbate and aldarate metabolism: 2, 3
- Zeatin biosynthesis: 2, 2
- Nucleotide salvage pathway: 2, 3
- Atrazine degradation: 2, 2
- Oxidative phosphorylation: 2, 3
- Squalene and cholesterol synthesis: 2, 3
- tRNA Charging: 2, 3
- Glyoxylate and dicarboxylate metabolism: 2, 1
- Selenoamino acid metabolism: 2, 2
- Taurine and hypotaurine metabolism: 2, 4
- Histone phosphorylation: 2, 4
- Limonene and pinene degradation: 2, 2
- Unassigned: 2, 1
- Benzoate degradation: 1, 1
- Butanoate metabolism: 1, 1
- Carbon fixation pathways in prokaryotes: 1, 2
- Aminobenzoate degradation: 1, 1
- Plant polysaccharide degradation: 1, 1
- Steroid metabolism: 1, 1
- C5-branched dibasic acid metabolism: 1, 2
- Geraniol degradation: 1, 2
- Sphingolipid metabolism: 1, 2
- Histidine metabolism: 1, 2
- Naphthalene degradation: 1, 1
- Cyanoamino acid metabolism: 1, 2
- Starch and sucrose metabolism: 1, 1
- Isoquinoline alkaloid biosynthesis: 1, 1
- Others: 1, 2
- Bile acid synthesis: 1, 2
- Reactions with no subsystem: 1, 0